A KEGG organism pathway
Organism: Deinococcus sp. D7000 (Prokaryotes > Bacteria > Deinococcota > Deinococcus)
Derived from the reference map by orthology, which does not show that the pathway is active here.
Only part of this genome's gene assignments is listed here.

## Reaction sequence 1
1) D-Glucose 1-phosphate => dTDP-glucose. dTTP + D-Glucose 1-phosphate <=> Diphosphate + dTDP-glucose (R02328, EC 2.7.7.24). Catalysed by glucose-1-phosphate thymidylyltransferase: rfbA (HLB42_12540), HLB42_13235.
2) dTDP-glucose => dTDP-4-oxo-6-deoxy-D-glucose. dTDP-glucose <=> dTDP-4-oxo-6-deoxy-D-glucose + H2O (R06513, EC 4.2.1.46). Catalysed by dTDP-glucose 4,6-dehydratase: rfbB (HLB42_12535).
3) dTDP-4-oxo-6-deoxy-D-glucose <=> dTDP-4-dehydro-beta-L-rhamnose (R06514, EC 5.1.3.13). Catalysed by dTDP-4-dehydrorhamnose 3,5-epimerase: HLB42_12545.
4) dTDP-4-dehydro-beta-L-rhamnose => dTDP-L-rhamnose. dTDP-L-rhamnose + NADP+ <=> dTDP-4-dehydro-beta-L-rhamnose + NADPH + H+ (R02777, EC 1.1.1.133). Catalysed by dTDP-4-dehydrorhamnose reductase: HLB42_12530.

## Reaction sequence 2
1) GDP-mannose => GDP-4-dehydro-6-deoxy-D-mannose. GDP-mannose <=> GDP-4-dehydro-6-deoxy-D-mannose + H2O (R00888, EC 4.2.1.47). Catalysed by GDPmannose 4,6-dehydratase: gmd (HLB42_01240).
2) GDP-4-dehydro-6-deoxy-D-mannose => GDP-L-fucose. GDP-L-fucose + NADP+ <=> GDP-4-dehydro-6-deoxy-D-mannose + NADPH + H+ (R05692, EC 1.1.1.271). Catalysed by GDP-L-fucose synthase: HLB42_01235, HLB42_01250.

## Further reactions
- UDP-glucose => UDP-glucuronate. UDP-glucose + H2O + 2 NAD+ <=> UDP-glucuronate + 2 NADH + 2 H+ (R00286, EC 1.1.1.22). Catalysed by UDPglucose 6-dehydrogenase: HLB42_15270.
- N-Acetyl-D-mannosamine => N-Acetyl-D-mannosamine 6-phosphate. ATP + N-Acetyl-D-mannosamine <=> ADP + N-Acetyl-D-mannosamine 6-phosphate (R02705, EC 2.7.1.60). Catalysed by N-acylmannosamine kinase: HLB42_19750.
- UDP-N-acetyl-alpha-D-glucosamine <=> UDP-N-acetyl-D-mannosamine (R00420, EC 5.1.3.14). Catalysed by UDP-N-acetylglucosamine 2-epimerase (non-hydrolysing): wecB (HLB42_08065).
- D-Mannose 1-phosphate <=> GDP-mannose. GTP + D-Mannose 1-phosphate <=> Diphosphate + GDP-mannose (R00885, EC 2.7.7.13). Catalysed by mannose-1-phosphate guanylyltransferase: HLB42_13230.
- N-Acetyl-alpha-D-glucosamine 1-phosphate => UDP-N-acetyl-alpha-D-glucosamine. UTP + N-Acetyl-alpha-D-glucosamine 1-phosphate <=> Diphosphate + UDP-N-acetyl-alpha-D-glucosamine (R00416, EC 2.7.7.23). Catalysed by bifunctional UDP-N-acetylglucosamine pyrophosphorylase / glucosamine-1-phosphate N-acetyltransferase: glmU (HLB42_11655).

The pathway described above: O-Antigen nucleotide sugar biosynthesis - Deinococcus sp. D7000
KEGG pathway deid00541
Class: Metabolism > Glycan biosynthesis and metabolism

## Modules complete in this genome
- dTDP-L-Rha biosynthesis, Glc-1P => dTDP-L-Rha (M00793)
- GDP-L-Fuc biosynthesis, GDP-Man => GDP-L-Fuc (M01016)
